Lactobacillus plantarum strain FlyG10.1.5 (Tjmoutinho/Lactobacillus): Pyruvate metabolism
Organism: Lactiplantibacillus plantarum
9 reactions and 18 genes.
The model file names no subsystems; reactions are grouped by the subsystem or pathway that their identifiers have in BiGG, VMH, KEGG or MetaCyc, so a group may be only a fragment of its pathway.

1. (R)-Lactate:ferricytochrome-c 2-oxidoreductase, EC 1.1.2.4
   2 Cytochrome c3+ + D-Lactate ⇌ Pyruvate + 2 H+ + 2 Cytochrome c2+  (cytosol)
   Genes: 1590_._607_._peg_._2748 or 1590_._607_._peg_._2970

2. Pyruvate:oxygen 2-oxidoreductase (phosphorylating), EC 1.2.3.3
   O2 + Phosphate + Pyruvate + H+ → CO2 + H2O2 + Acetylphosphate  (cytosol)
   Genes: 1590_._607_._peg_._2249 or 1590_._607_._peg_._2251 or 1590_._607_._peg_._2769 or 1590_._607_._peg_._2949 or 1590_._607_._peg_._2951

3. ATP:pyruvate,water phosphotransferase, EC 2.7.9.2
   H2O + ATP + Pyruvate → Phosphate + AMP + Phosphoenolpyruvate + 3 H+  (cytosol)
   Genes: 1590_._607_._peg_._2614

4. (R)-Lactate:NAD+ oxidoreductase, EC 1.1.1.28
   NAD + D-Lactate ⇌ NADH + Pyruvate + H+  (cytosol)
   Genes: (1590_._607_._peg_._2748 or 1590_._607_._peg_._2970) or (1590_._607_._peg_._2748 or 1590_._607_._peg_._2970)

5. (S)-Lactate:ferricytochrome-c 2-oxidoreductase, EC 1.1.2.3
   2 Cytochrome c3+ + L-Lactate ⇌ Pyruvate + 2 H+ + 2 Cytochrome c2+  (cytosol)
   Genes: 1590_._607_._peg_._1215 or 1590_._607_._peg_._16 or 1590_._607_._peg_._1835 or 1590_._607_._peg_._1863 or 1590_._607_._peg_._2425

6. Acetyl-CoA:formate C-acetyltransferase, EC 2.3.1.54
   Acetyl-CoA + Formate ⇌ CoA + Pyruvate  (cytosol)
   Genes: 1590_._607_._peg_._2330 or 1590_._607_._peg_._2331

7. oxaloacetate carboxy-lyase (pyruvate-forming), EC 1.1.1.38, 1.1.1.40, 4.1.1.112
   Oxaloacetate + H+ → CO2 + Pyruvate  (cytosol)
   Genes: 1590_._607_._peg_._1512

8. (S)-malate:NAD+ oxidoreductase (decarboxylating), EC 1.1.1.38, 1.1.1.39
   NAD + L-Malate → NADH + CO2 + Pyruvate  (cytosol)
   Genes: 1590_._607_._peg_._2575

9. (S)-Malate:NADP+ oxidoreductase(oxaloacetate-decarboxylating), EC 1.1.1.40
   NADP + L-Malate → NADPH + CO2 + Pyruvate  (cytosol)
   Genes: 1590_._607_._peg_._1218